One subsystem of AGORA2 Staphylococcus aureus subsp aureus 333, a genome-scale metabolic model of Staphylococcus aureus subsp aureus 333, version 2.01: 11 reactions and 10 genes.

1. acyl-carrier protein synthase, EC 2.7.8.7
   apoprotein + CoA => acyl carrier protein + H+ + adenosine 3,5-bismonophosphate(4-)  (cytosol)
   Genes: B704_RS0113850

2. 3-methyl-2-oxobutanoate hydroxymethyltransferase, EC 2.1.2.11
   3-methyl-2-oxobutanoate + H2O + 5,10-Methylenetetrahydrofolate => 2-Dehydropantoate + 5,6,7,8-Tetrahydrofolate  (cytosol)
   Genes: 1221452.3.97.peg

3. 2-dehydropantoate 2-reductase, EC 1.1.1.169
   2-Dehydropantoate + H+ + NADPH => NADP+ + (R)-Pantoate  (cytosol)
   Genes: 1221452.3.2091.peg or 1221452.3.96.peg

4. pantothenate synthase, EC 6.3.2.1
   beta-alanine + ATP + (R)-Pantoate => AMP + H+ + (R)-Pantothenate + Diphosphate  (cytosol)
   Genes: 1221452.3.98.peg

5. Pantothenate Kinase, EC 2.7.1.33
   ATP + (R)-Pantothenate => D-4-Phosphopantothenate + ADP + H+  (cytosol)
   Genes: 1221452.3.2548_8.peg

6. Phosphopantothenate-Cysteine Ligase, EC 6.3.2.-, 6.3.2.5
   D-4-Phosphopantothenate + ATP + L-cysteine => N-((R)-4-Phosphopantothenoyl)-L-cysteine + AMP + H+ + Diphosphate  (cytosol)
   Genes: B704_RS0102850

7. Phosphopantothenoylcysteine Decarboxylase, EC 4.1.1.36
   N-((R)-4-Phosphopantothenoyl)-L-cysteine + H+ => CO2 + Pantetheine 4-phosphate  (cytosol)
   Genes: 1221452.3.531.peg

8. Phosphopantetheine Adenylyltransferase (Ec 2.7.7.3)
   ATP + H+ + Pantetheine 4-phosphate => Dephospho-CoA + Diphosphate  (cytosol)
   Genes: 1221452.3.443_15.peg

9. Dephospho Coenzyme A Kinase, EC 2.7.1.24
   ATP + Dephospho-CoA => ADP + CoA + H+  (cytosol)
   Genes: 1221452.3.1185_12.peg

10. ATP:Pantothenate 4-Phosphotransferase, EC 2.7.1.33
   ATP + pantetheine <=> ADP + H+ + Pantetheine 4-phosphate  (cytosol)
   Genes: 1221452.3.2548_8.peg

11. (R)-4-Phosphopantothenate:L-Cysteine Ligase Ec:6.3.2.5
   D-4-Phosphopantothenate + CTP + L-cysteine => N-((R)-4-Phosphopantothenoyl)-L-cysteine + CMP + H+ + Diphosphate  (cytosol)
   Genes: 1221452.3.531.peg

Subsystem: CoA synthesis